One subsystem of JX_bin_13_pep (JianfengLiu1/Biohydrogen_GEMs_iMeta), a genome-scale metabolic model of an organism or community that the file does not name: 61 reactions and 28 genes.
The model file names no subsystems; reactions are grouped by the subsystem or pathway that their identifiers have in BiGG, VMH, KEGG or MetaCyc, so a group may be only a fragment of its pathway.

1. Adenosine deaminase, EC 3.5.4.4
   Adenosine + H2O + H+ -> Inosine + Ammonium  (cytosol)
   Genes: JX_bin_13_GM000752 or JX_bin_13_GM001188

2. Purine-nucleoside phosphorylase (Inosine), EC 2.4.2.1, 2.4.2.15
   Inosine + Phosphate <-> Hypoxanthine + Alpha-D-Ribose 1-phosphate  (cytosol)
   Genes: JX_bin_13_GM000961

3. Hypoxanthine phosphoribosyltransferase (Hypoxanthine), EC 2.4.2.8
   Hypoxanthine + 5-Phospho-alpha-D-ribose 1-diphosphate -> IMP + Diphosphate  (cytosol)
   Genes: JX_bin_13_GM000639 or JX_bin_13_GM001055

4. Purine-nucleoside phosphorylase (Deoxyinosine), EC 2.4.2.1, 2.4.2.4
   Deoxyinosine + Phosphate <-> 2-Deoxy-D-ribose 1-phosphate + Hypoxanthine  (cytosol)
   Genes: JX_bin_13_GM000961

5. Deoxyuridine phosphorylase, EC 2.4.2.1, 2.4.2.2, 2.4.2.3, 2.4.2.4
   Deoxyuridine + Phosphate <-> 2-Deoxy-D-ribose 1-phosphate + Uracil  (cytosol)
   Genes: JX_bin_13_GM000259 or JX_bin_13_GM000961

6. Purine-nucleoside phosphorylase (Deoxyadenosine), EC 2.4.2.1
   Deoxyadenosine + Phosphate <-> 2-Deoxy-D-ribose 1-phosphate + Adenine  (cytosol)
   Genes: JX_bin_13_GM000961

7. Purine-nucleoside phosphorylase (Deoxyguanosine), EC 2.4.2.1, 2.4.2.4
   Deoxyguanosine + Phosphate <-> 2-Deoxy-D-ribose 1-phosphate + Guanine  (cytosol)
   Genes: JX_bin_13_GM000961

8. Thymidine phosphorylase, EC 2.4.2.2, 2.4.2.4
   Phosphate + Thymidine <-> 2-Deoxy-D-ribose 1-phosphate + Thymine  (cytosol)
   Genes: JX_bin_13_GM000259

9. Guanine phosphoribosyltransferase, EC 2.4.2.22, 2.4.2.7, 2.4.2.8
   Guanine + 5-Phospho-alpha-D-ribose 1-diphosphate -> GMP + Diphosphate  (cytosol)
   Genes: JX_bin_13_GM000639 or JX_bin_13_GM001055

10. Guanylate kinase (GMP:ATP), EC 2.7.4.8
   ATP + GMP <-> ADP + GDP  (cytosol)
   Genes: JX_bin_13_GM000096

11. Purine-nucleoside phosphorylase (Guanosine), EC 2.4.2.1, 2.4.2.15
   Guanosine + Phosphate <-> Guanine + Alpha-D-Ribose 1-phosphate  (cytosol)
   Genes: JX_bin_13_GM000961

12. Purine-nucleoside phosphorylase (Adenosine), EC 2.4.2.1
   Adenosine + Phosphate <-> Adenine + Alpha-D-Ribose 1-phosphate  (cytosol)
   Genes: JX_bin_13_GM000961

13. Purine-nucleoside phosphorylase (Xanthosine), EC 2.4.2.-, 2.4.2.1
   Phosphate + Xanthosine <-> Alpha-D-Ribose 1-phosphate + Xanthine  (cytosol)
   Genes: JX_bin_13_GM000961

14. Pyrimidine-nucleoside phosphorylase (uracil), EC 2.4.2.2, 2.4.2.3
   Phosphate + Uridine <-> Alpha-D-Ribose 1-phosphate + Uracil  (cytosol)
   Genes: JX_bin_13_GM000259

15. Uracil phosphoribosyltransferase, EC 2.4.2.9
   5-Phospho-alpha-D-ribose 1-diphosphate + Uracil -> Diphosphate + UMP  (cytosol)
   Genes: JX_bin_13_GM001162

16. UMP kinase, EC 2.7.4.14, 2.7.4.22, 2.7.4.4
   ATP + UMP <-> ADP + UDP  (cytosol)
   Genes: JX_bin_13_GM001142 or JX_bin_13_GM001149

17. Adenylate kinase, EC 2.7.4.3
   AMP + ATP <-> 2 ADP  (cytosol)
   Genes: JX_bin_13_GM000444

18. Adentylate kinase (GTP), EC 2.7.4.10, 2.7.4.4
   AMP + GTP <-> ADP + GDP  (cytosol)
   Genes: JX_bin_13_GM000444

19. Adentylate kinase (ITP)
   AMP + ITP <-> ADP + IDP  (cytosol)
   Genes: JX_bin_13_GM000444

20. Ap4A synthetase, EC 2.7.7
   2 ATP + H+ -> P1,P4-Bis(5'-adenosyl) tetraphosphate + Diphosphate  (cytosol)
   Genes: JX_bin_13_GM000244

21. Ap4A hydrolase, EC 3.6.1.41
   P1,P4-Bis(5'-adenosyl) tetraphosphate + H2O -> 2 ADP + 2 H+  (cytosol)

22. Cytosine deaminase, EC 3.5.4.1
   Cytosine + H2O + H+ -> Ammonium + Uracil  (cytosol)
   Genes: JX_bin_13_GM000752

23. Cytidine kinase (GTP), EC 2.7.1.213, 2.7.1.48
   Cytidine + GTP -> CMP + GDP + H+  (cytosol)
   Genes: JX_bin_13_GM000514

24. Cytidylate kinase (CMP), EC 2.7.4.14, 2.7.4.25
   ATP + CMP <-> ADP + CDP  (cytosol)
   Genes: JX_bin_13_GM001149

25. Pyruvate kinase(4), EC 2.7.1.40
   CDP + H+ + Phosphoenolpyruvate -> CTP + Pyruvate  (cytosol)
   Genes: JX_bin_13_GM001018

26. Nucleoside-triphosphatase (CTP), EC 3.6.1.15, 3.6.1.5
   CTP + H2O -> CDP + H+ + Phosphate  (cytosol)
   Genes: JX_bin_13_GM001092

27. Ribonucleoside-diphosphate reductase (CDP), EC 1.17.4.1
   CDP + Reduced thioredoxin -> DCDP + H2O + Oxidized thioredoxin  (cytosol)

28. Cytidylate kinase (dCMP), EC 2.7.4.13, 2.7.4.14, 2.7.4.25
   ATP + DCMP <-> ADP + DCDP  (cytosol)
   Genes: JX_bin_13_GM001149

29. Ribonucleoside triphosphate reductase  CTP, EC 1.17.4.2
   CTP + Reduced thioredoxin -> DCTP + H2O + Oxidized thioredoxin  (cytosol)
   Genes: JX_bin_13_GM000539

30. Deoxyadenylate kinase, EC 2.7.4.11, 2.7.4.13, 2.7.4.3
   ATP + DAMP <-> ADP + DADP  (cytosol)
   Genes: JX_bin_13_GM000444

31. Deoxyguanylate kinase (dGMP:ATP), EC 2.7.4.12, 2.7.4.13, 2.7.4.8
   ATP + DGMP <-> ADP + DGDP  (cytosol)
   Genes: JX_bin_13_GM000096

32. Diguanylate cyclase
   2 GTP -> Cyclic diguanosine monophosphate + 2 Diphosphate  (cytosol)
   Genes: JX_bin_13_GM000115 or JX_bin_13_GM000191 or JX_bin_13_GM000218 or JX_bin_13_GM000536

33. Guanosine kinase, EC 2.7.1.73
   ATP + Guanosine -> ADP + GMP + H+  (cytosol)

34. GTP amine hydrolysis (spontaneous)
   GTP + H2O + H+ -> Ammonium + XTP  (cytosol)
   Genes: none (spontaneous)

35. Nucleoside triphosphate pyrophosphorylase (xtp), EC 3.6.1.-, 3.6.1.66
   H2O + XTP -> H+ + Diphosphate + Xanthosine 5'-phosphate  (cytosol)
   Genes: JX_bin_13_GM001092

36. Guanylate cyclase, EC 4.6.1.1, 4.6.1.2
   GTP -> 3',5'-Cyclic GMP + Diphosphate  (cytosol)
   Genes: JX_bin_13_GM000115

37. 3',5'-cyclic-nucleotide phosphodiesterase, EC 3.1.4.17, 3.1.4.35
   3',5'-Cyclic GMP + H2O -> GMP + H+  (cytosol)
   Genes: JX_bin_13_GM000115

38. Linear diguanylate phosphodiesterase
   5-Phosphoguanylyl(3->5)guanosine + H2O -> 2 GMP + H+  (cytosol)

39. Nicotinate-nucleotide adenylyltransferase, EC 2.7.7.1, 2.7.7.18
   ATP + H+ + Nicotinate D-ribonucleotide <-> Deamino-NAD+ + Diphosphate  (cytosol)

40. 5'-nucleotidase (dAMP), EC 3.1.3.5, 3.1.3.89
   DAMP + H2O -> Deoxyadenosine + Phosphate  (cytosol)
   Genes: JX_bin_13_GM000835

41. Deoxyadenosine deaminase, EC 3.5.4.4
   Deoxyadenosine + H2O + H+ -> Deoxyinosine + Ammonium  (cytosol)
   Genes: JX_bin_13_GM000752

42. 5'-nucleotidase (dGMP), EC 3.1.3.5, 3.1.3.89
   DGMP + H2O -> Deoxyguanosine + Phosphate  (cytosol)
   Genes: JX_bin_13_GM000835

43. Nucleoside-triphosphatase (GTP), EC 3.6.1.15, 3.6.1.5, 3.6.5.1, 3.6.5.2, 3.6.5.3, 3.6.5.4, 3.6.5.5, 3.6.5.6
   GTP + H2O -> GDP + H+ + Phosphate  (cytosol)
   Genes: JX_bin_13_GM000205 or (JX_bin_13_GM000205 and JX_bin_13_GM000206 and JX_bin_13_GM001032)

44. Pyruvate kinase(2), EC 2.7.1.40
   H+ + Phosphoenolpyruvate + UDP -> Pyruvate + UTP  (cytosol)
   Genes: JX_bin_13_GM001018

45. Ribonucleoside triphosphate reductase  UTP, EC 1.17.4.2
   Reduced thioredoxin + UTP -> DUTP + H2O + Oxidized thioredoxin  (cytosol)
   Genes: JX_bin_13_GM000539

46. DUTP diphosphatase, EC 3.6.1.-, 3.6.1.23, 3.6.1.9
   DUTP + H2O -> DUMP + H+ + Diphosphate  (cytosol)
   Genes: JX_bin_13_GM001229

47. 5'-nucleotidase (dUMP), EC 3.1.3.5, 3.1.3.89
   DUMP + H2O -> Deoxyuridine + Phosphate  (cytosol)
   Genes: JX_bin_13_GM000835

48. Thymidylate synthase, EC 2.1.1.45
   DUMP + 5,10-Methylenetetrahydrofolate -> 7,8-Dihydrofolate + DTMP  (cytosol)
   Genes: JX_bin_13_GM001300

49. DTMP kinase, EC 2.7.4.12, 2.7.4.13, 2.7.4.9
   ATP + DTMP <-> ADP + DTDP  (cytosol)
   Genes: JX_bin_13_GM000366

50. 5'-nucleotidase (dTMP), EC 3.1.3.35, 3.1.3.5, 3.1.3.89
   DTMP + H2O -> Phosphate + Thymidine  (cytosol)
   Genes: JX_bin_13_GM000835

51. Uridylate kinase (dUMP), EC 2.7.4.13, 2.7.4.4, 2.7.4.9
   ATP + DUMP <-> ADP + DUDP  (cytosol)
   Genes: JX_bin_13_GM001142 or JX_bin_13_GM001149

52. Nucleoside-diphosphate kinase (ATP:dUDP), EC 2.7.4.6
   ATP + DUDP <-> ADP + DUTP  (cytosol)

53. Pyruvate kinase(3), EC 2.7.1.40
   GDP + H+ + Phosphoenolpyruvate -> GTP + Pyruvate  (cytosol)
   Genes: JX_bin_13_GM001018

54. Ribonucleoside triphosphate reductase  ATP, EC 1.17.4.2
   ATP + Reduced thioredoxin -> DATP + H2O + Oxidized thioredoxin  (cytosol)
   Genes: JX_bin_13_GM000539

55. DATP amine hydrolysis (spontaneous)
   DATP + H2O + H+ -> DITP(4-) + Ammonium  (cytosol)
   Genes: none (spontaneous)

56. Nucleoside triphosphate pyrophosphorylase (ditp), EC 3.6.1.-, 3.6.1.66
   DITP(4-) + H2O -> DIMP C10H12N4O7P + H+ + Diphosphate  (cytosol)
   Genes: JX_bin_13_GM001092

57. 5'-nucleotidase (dIMP)
   DIMP C10H12N4O7P + H2O -> Deoxyinosine + Phosphate  (cytosol)
   Genes: JX_bin_13_GM000835

58. Ribonucleoside triphosphate reductase  GTP, EC 1.17.4.2
   GTP + Reduced thioredoxin -> DGTP + H2O + Oxidized thioredoxin  (cytosol)
   Genes: JX_bin_13_GM000539

59. Nucleoside triphosphate tripolyhydrolase, EC 3.1.5.1
   DGTP + H2O -> Deoxyguanosine + Inorganic triphosphate  (cytosol)
   Genes: JX_bin_13_GM000834

60. Uridine kinase  ATPUridine, EC 2.7.1.213, 2.7.1.48
   ATP + Uridine -> ADP + H+ + UMP  (cytosol)
   Genes: JX_bin_13_GM000514

61. Uridine kinase (GTP:Uridine), EC 2.7.1.48
   GTP + Uridine -> GDP + H+ + UMP  (cytosol)
   Genes: JX_bin_13_GM000514

Subsystem: Nucleotide Salvage Pathway